Cardiolipin Biosynthesis CL(18:2(9Z,12Z)/16:0/16:1(9Z)/16:1(9Z)) (SMP0294490, PW300118)

Organism: Mus musculus
Category: Metabolite Pathway / Metabolic
Propagated by homology from PW218546

Summary:
Cardiolipin (CL) is an important component of the inner mitochondrial membrane where it constitutes about 20% of the total lipid composition. It is essential for the optimal function of numerous enzymes that are involved in mitochondrial energy metabolism (Wikipedia). Cardiolipin biosynthesis occurs mainly in the mitochondria, but there also exists an alternative synthesis route for CDP-diacylglycerol that takes place in the endoplasmic reticulum. This second route may supplement this pathway. All membrane-localized enzymes are coloured dark green in the image. First, dihydroxyacetone phosphate (or glycerone phosphate) from glycolysis is used by the cytosolic enzyme glycerol-3-phosphate dehydrogenase [NAD(+)] to synthesize sn-glycerol 3-phosphate. Second, the mitochondrial outer membrane enzyme glycerol-3-phosphate acyltransferase esterifies an acyl-group to the sn-1 position of sn-glycerol 3-phosphate to form 1-acyl-sn-glycerol 3-phosphate (lysophosphatidic acid or LPA). Third, the enzyme 1-acyl-sn-glycerol-3-phosphate acyltransferase converts LPA into phosphatidic acid (PA or 1,2-diacyl-sn-glycerol 3-phosphate) by esterifying an acyl-group to the sn-2 position of the glycerol backbone. PA is then transferred to the inner mitochondrial membrane to continue cardiolipin synthesis. Fourth, magnesium-dependent phosphatidate cytidylyltransferase catalyzes the conversion of PA into CDP-diacylglycerol. Fifth, CDP-diacylglycerol--glycerol-3-phosphate 3-phosphatidyltransferase synthesizes phosphatidylglycerophosphate (PGP). Sixth, phosphatidylglycerophosphatase and protein-tyrosine phosphatase dephosphorylates PGP to form phosphatidylglycerol (PG). Last, cardiolipin synthase catalyzes the synthesis of cardiolipin by transferring a phosphatidyl group from a second CDP-diacylglycerol to PG. It requires a divalent metal cation cofactor.

Proteins:
Glycerol-3-phosphate dehydrogenase [NAD(+)], cytoplasmic (Gpd1, P13707); Glycerol-3-phosphate dehydrogenase [NAD(+)], cytoplasmic (Gpd1, Q5DTS5); 1-Acyl-sn-glycerol-3-phosphate acyltransferase epsilon (Agpat5, Q9D1E8); 1-acyl-sn-glycerol-3-phosphate acyltransferase epsilon (Agpat5, Q8CGN6); Phosphatidate cytidylyltransferase 2 (Cds2, Q99L43); Phosphatidate cytidylyltransferase 2 (Cds2, Q6NSU1); CDP-diacylglycerol--glycerol-3-phosphate 3-phosphatidyltransferase, mitochondrial (Pgs1, Q8BHF7); CDP-diacylglycerol--glycerol-3-phosphate 3-phosphatidyltransferase, mitochondrial (Pgs1, Q8R4R7); Phosphatidylglycerophosphatase and protein-tyrosine phosphatase 1 (Ptpmt1, Q66GT5); Phosphatidylglycerophosphatase and protein-tyrosine phosphatase 1 (Ptpmt1, Q9D622); Glycerol-3-phosphate acyltransferase; Cardiolipin synthase

Genes in the diagram:
Gpam, Crls1

Metabolites:
CDP-DG(16:1(9Z)/16:1(9Z)); CDP-DG(18:2(9Z,12Z)/16:0); Coenzyme A; Cytidine monophosphate; Cytidine triphosphate; Dihydroxyacetone phosphate; Glycerol 3-phosphate; Hydrogen Ion; Linoleoyl-CoA; LysoPA(18:2(9Z,12Z)/0:0); NAD; NADH; PA(18:2(9Z,12Z)/16:0); PG(16:0/16:0); PGP(18:2(9Z,12Z)/16:0); Phosphate; Pyrophosphate; Water

Reactions among these elements:
1. Cytidine triphosphate + PA(18:2(9Z,12Z)/16:0) => Pyrophosphate + CDP-DG(18:2(9Z,12Z)/16:0); catalysed by Phosphatidate cytidylyltransferase 2 (Cds2)
2. Dihydroxyacetone phosphate + NADH => Glycerol 3-phosphate + NAD; catalysed by Glycerol-3-phosphate dehydrogenase [NAD(+)], cytoplasmic (Gpd1)
3. CDP-DG(18:2(9Z,12Z)/16:0) + Glycerol 3-phosphate => PGP(18:2(9Z,12Z)/16:0) + Cytidine monophosphate; catalysed by CDP-diacylglycerol--glycerol-3-phosphate 3-phosphatidyltransferase, mitochondrial (Pgs1)
4. Linoleoyl-CoA + Glycerol 3-phosphate => Coenzyme A + LysoPA(18:2(9Z,12Z)/0:0); catalysed by Glycerol-3-phosphate acyltransferase (Gpam), glycerol-3-phosphate acyltransferase

References:
PMID 3027100, PMID 3755721, PMID 3015943, PMID 1721057, PMID 16682971, PMID 16141072